One subsystem of 817.86 (emmamglass/PATHGENN), a genome-scale metabolic model of Bacteroides fragilis: 14 reactions and 20 genes.
The model file names no subsystems; reactions are grouped by the subsystem or pathway that their identifiers have in BiGG, VMH, KEGG or MetaCyc, so a group may be only a fragment of its pathway.
The model names genes by KEGG entries, such as bfr:BF2026. These are probably homologs, not this organism's own genes.

reaction | equation | compartment | EC | gene rule | PMID
Glyoxalase Ii | (R)-S-Lactoylglutathione + H2O <-> GSH + D-Lactate + H+ | cytosol | 3.1.2.6 | bfr:BF2026 or sht:KO02_11535 or paej:H70737_11670 or sul:SYO3AOP1_1739 | -
(R)-S-Lactoylglutathione methylglyoxal-lyase (isomerizing) | (R)-S-Lactoylglutathione <-> 2-Oxopropanal + GSH | cytosol | 4.4.1.5 | haxi:HAALTHF_01000n or bfs:BF9343_2390 or bfr:BF1450 | -
D-Lactate Dehydrogenase | NAD + D-Lactate <-> NADH + Pyruvate + H+ | cytosol | 1.1.1.28 | bfr:BF1459 | -
Pyruvate Formate Lyase | CoA + Pyruvate <-> Formate + Acetyl-CoA | cytosol | 2.3.1.54 | bfs:BF9343_4073 or bfr:BF1339 | -
Acetyl Adenylate:Coa Acetyltransferase | CoA + Acetyl adenylate <-> AMP + Acetyl-CoA + H+ | cytosol | 6.2.1.1 | bfr:BF0528 or rch:RUM_09930 | -
Acetyl-CoA hydrolase | H2O + Acetyl-CoA -> CoA + Acetate + H+ | cytosol | 3.1.2.1 | dat:HRM2_15970 | -
ATP:acetate adenylyltransferase | Acetate + ATP -> Acetyl adenylate + PPi | cytosol | 6.2.1.1 | bfr:BF0528 or rch:RUM_09930 | -
Pyruvate:Ubiquinone Oxidoreductase | Ferricytochrome b1 + H2O + Pyruvate <-> Ferrocytochrome b1 + CO2 + Acetate + 2 H+ | cytosol | 1.2.5.1 | bfr:BF3389 | -
ATP:pyruvate, water phosphotransferase | H2O + ATP + Pyruvate -> Phosphoenolpyruvate + Phosphate + AMP + 3 H+ | cytosol | 2.7.9.2 | tmt:Tmath_0195 | -
NTP:pyruvate O2-phosphotransferase | NTP + Pyruvate <-> NDP + Phosphoenolpyruvate + H+ | cytosol | 2.7.1.40 | bfr:BF4482 | -
'malic' enzyme | L-Malate + NAD <-> NADH + CO2 + Pyruvate | cytosol | 1.1.1.38, 1.1.1.39 | cyi:CBM981_0512 | -
Ppdk | ATP + Phosphate + Pyruvate -> PPi + AMP + Phosphoenolpyruvate + 2 H+ | cytosol | 2.7.9.1 | bfs:BF9343_2486 | -
Malate Dehydrogenase (Oxaloacetate Decarboxylating) (Nadp+) | NADP + L-Malate <-> NADPH + CO2 + Pyruvate | cytosol | 1.1.1.40 | bfr:BF3605 | -
Oxaloacetate Carboxy-Lyase (Pyruvate-Forming) | Oxaloacetate + H+ -> CO2 + Pyruvate | cytosol | 1.1.1.38, 1.1.1.40, 4.1.1.112 | bfr:BF2938 | -

Subsystem: Pyruvate metabolism